One subsystem of AGORA 1.03 Morganella morganii subsp. morganii KT, a genome-scale metabolic model of Morganella morganii subsp. morganii KT: 4 reactions and 3 genes.

reaction | equation | compartment | EC | gene rule | PMID
Dimethylallyltranstransferase | Dimethylallyl diphosphate + Isopentenyl diphosphate -> Geranyl diphosphate + Diphosphate | cytosol | 2.5.1.1 | (g.24411.CDS.1913 or g.24411.CDS.654) and g.24411.CDS.1913 and g.24411.CDS.1913 and unknown gene | -
Geranyltranstransferase | Geranyl diphosphate + Isopentenyl diphosphate -> Farnesyl diphosphate + Diphosphate | cytosol | 2.5.1.10 | (unknown gene and (g.24411.CDS.654 or g.24411.CDS.1913) and g.24411.CDS.1913 and g.24411.CDS.1913) or g.24411.CDS.1913 | -
Farnesyltranstransferase | Farnesyl diphosphate + Isopentenyl diphosphate -> 2-trans,6-trans,10-trans-geranylgeranyl diphosphate(3-) + Diphosphate | cytosol | 2.5.1.29 | g.24411.CDS.1913 or g.24411.CDS.654 | -
Farnesyltranstransferase (Trans, Trans, Cis-Geranylgeranyl Diphosphate-Generating) | Farnesyl diphosphate + Isopentenyl diphosphate -> Diphosphate + trans,trans,cis-Geranylgeranyl diphosphate | cytosol | 2.5.1.- | g.24411.CDS.2163 | -

Subsystem: Cholesterol metabolism